Glucocorticoid biosynthesis in Homo sapiens
Subsystem of Generic genome-scale metabolic model of Homo sapiens (QuantitativeBiology/ai-hackathon-humangem), a genome-scale metabolic model of Homo sapiens. It holds 11 reactions and 8 genes.

reaction | equation | compartment | EC | gene rule | PMID
MAR01979: Pregnenolone:NAD+ 3-oxidoreductase | NAD+ + pregnenolone => H+ + NADH + pregn-5-ene-3,20-dione | cytosol | 1.1.1.145 | HSD3B1 or HSD3B2 | 2243100, 2770297, 1944309, 12832414
MAR01980: steroid Delta-isomerase (pregn-5-ene-3,20-dione) | pregn-5-ene-3,20-dione => progesterone | cytosol | 5.3.3.1 | HSD3B1 or HSD3B2 | 2243100, 2770297, 1944309, 12832414
MAR01981: cytochrome P450 (progesterone) | H+ + NADPH + O2 + progesterone => 17alpha-hydroxyprogesterone + H2O + NADP+ | cytosol | 1.14.14.19 | CYP17A1 | 10406467 Closed in the default model.
MAR01985: cytochrome P450 (17alpha-hydroxyprogesterone) | 17alpha-hydroxyprogesterone + NADPH + O2 => 4-androstene-3,17-dione + acetate + H2O + NADP+ | cytosol | 1.14.99.- | CYP17A1 | 7578007, 10049998, 10049998, 7578007 Closed in the default model.
MAR01988: cytochrome P450 (17alpha-hydroxyprogesterone) | 17alpha-hydroxyprogesterone + H+ + NADPH + O2 => 11-deoxycortisol + H2O + NADP+ | cytosol | 1.14.14.16 | CYP21A2 | 3487786, 3038528 Closed in the default model.
MAR01987: cytochrome P450 (17alpha-hydroxyprogesterone) | 17alpha-hydroxyprogesterone + NADPH + O2 => 4-androstene-3,17-dione + acetate + H2O + NADP+ | endoplasmic reticulum | 1.14.99.- | CYP17A1 | 7578007, 10049998, 10049998, 7578007 Closed in the default model.
MAR01995: steroid,reduced ferredoxin:oxygen oxidoreductase (11-hydroxylating) | 11-deoxycortisol + H+ + NADPH + O2 => cortisol + H2O + NADP+ | mitochondria | 1.14.15.4 | CYP11B1 or CYP11B2 | 2592361, 1741400, 9536209 Closed in the default model.
MAR02000: steroid 11beta-monooxygenase (cortisol) | cortisol + H+ + 2 NADPH + O2 => 11beta-hydroxyandrost-4-ene-3,17-dione + acetate + 2 H2O + 2 NADP+ | mitochondria | 1.14.15.4, 1.14.99.- | CYP17A1 or CYP11B1 or CYP11B2 | 10049998 Closed in the default model.
MAR01996: Cortisol:NADP+ 11-oxidoreductase | cortisol + NADP+ => cortisone + H+ + NADPH | cytosol | 1.1.1.146 | HSD11B1 | 1885595 Closed in the default model.
MAR01999: steroid 11beta-monooxygenase (cortisol) | cortisol + H+ + 2 NADPH + O2 => 11beta-hydroxyandrost-4-ene-3,17-dione + acetate + 2 H2O + 2 NADP+ | cytosol | 1.14.15.4, 1.14.14.19 | CYP17A1 or CYP11B1 or CYP11B2 or BCO2 | 10049998 Closed in the default model.
MAR02001: steroid 11beta-monooxygenase (cortisol) | cortisol + H+ + 2 NADPH + O2 => 11beta-hydroxyandrost-4-ene-3,17-dione + acetate + 2 H2O + 2 NADP+ | endoplasmic reticulum | 1.14.15.4, 1.14.99.- | CYP17A1 or CYP11B1 or CYP11B2 | 10049998 Closed in the default model.